One subsystem of AGORA2 Collinsella ihuae GD8, a genome-scale metabolic model of Collinsella ihuae GD8, version 2.01: 52 reactions and 7 genes.

1. 12-methyl-3-hydroxy-tetra-decanoyl-ACP hydro-lyase, EC 4.2.1.59
   12-methyl-3-hydroxy-tetra-decanoyl-ACP -> 12-methyl-trans-tetra-dec-2-enoyl-ACP + Water  (cytosol)
   Genes: BN3789_RS04060

2. 13-methyl-3-hydroxy-tetra-decanoyl-ACP hydro-lyase, EC 4.2.1.59
   13-methyl-3-hydroxy-tetra-decanoyl-ACP -> 13-methyl-trans-tetra-dec-2-enoyl-ACP + Water  (cytosol)
   Genes: BN3789_RS04060

3. 3-hydroxyacyl-[acyl-carrier-protein] dehydratase (n-C14:1), EC 4.2.1.59
   (R)-3-hydroxy-cis-myristol-7-eoyl-[acyl-carrier protein] -> Water + trans-3-cis-7-myristoleoyl-[acyl-carrier protein]  (cytosol)
   Genes: BN3789_RS04060

4. 3-hydroxyacyl-[acyl-carrier-protein] dehydratase (n-C18:1), EC 4.2.1.59
   (R)-3-hydroxy-cis-vacc-11-enoyl-[acyl-carrier protein] -> Water + trans-3-cis-11-vacceoyl-[acyl-carrier protein]  (cytosol)
   Genes: BN3789_RS04060

5. 6-methyl-3-hydroxy-octanoyl-ACP hydro-lyase, EC 4.2.1.59
   6-methyl-3-hydroxy-octanoyl-ACP -> 6-methyl-trans-oct-2-enoyl-ACP + Water  (cytosol)
   Genes: BN3789_RS04060

6. 7-methyl-3-hydroxy-octanoyl-ACP hydro-lyase, EC 4.2.1.59
   7-methyl-3-hydroxy-octanoyl-ACP -> 7-methyl-trans-oct-2-enoyl-ACP + Water  (cytosol)
   Genes: BN3789_RS04060

7. 9-methyl-3-hydroxy-decanoyl-ACP hydro-lyase, EC 4.2.1.59
   9-methyl-3-hydroxy-decanoyl-ACP -> 9-methyl-trans-dec-2-enoyl-ACP + Water  (cytosol)
   Genes: BN3789_RS04060

8. enoyl-[acyl-carrier-protein] reductase (NADH) (n-C10:0), EC 1.3.1.9
   proton + Nicotinamide adenine dinucleotide - reduced + trans-Dec-2-enoyl-[acyl-carrier protein] -> Decanoyl-ACP (n-C10:0ACP) + Nicotinamide adenine dinucleotide  (cytosol)
   Genes: BN3789_RS04080

9. 3-oxoacyl-[acyl-carrier-protein] synthase (n-C12:0), EC 2.3.1.41
   Decanoyl-ACP (n-C10:0ACP) + proton + Malonyl-[acyl-carrier protein] -> 3-Oxododecanoyl-[acyl-carrier protein] + acyl carrier protein + Carbon dioxide  (cytosol)
   Genes: BN3789_RS04065

10. 3-oxoacyl-[acyl-carrier-protein] reductase (n-C12:0), EC 1.1.1.100
   3-Oxododecanoyl-[acyl-carrier protein] + proton + Nicotinamide adenine dinucleotide phosphate - reduced <-> (R)-3-Hydroxydodecanoyl-[acyl-carrier protein] + Nicotinamide adenine dinucleotide phosphate  (cytosol)
   Genes: BN3789_RS04070

11. 3-hydroxyacyl-[acyl-carrier-protein] dehydratase (n-C12:0), EC 4.2.1.59
   (R)-3-Hydroxydodecanoyl-[acyl-carrier protein] -> Water + trans-Dodec-2-enoyl-[acyl-carrier protein]  (cytosol)
   Genes: BN3789_RS04060

12. enoyl-[acyl-carrier-protein] reductase (NADH) (n-C12:0), EC 1.3.1.9
   proton + Nicotinamide adenine dinucleotide - reduced + trans-Dodec-2-enoyl-[acyl-carrier protein] -> Dodecanoyl-ACP (n-C12:0ACP) + Nicotinamide adenine dinucleotide  (cytosol)
   Genes: BN3789_RS04080

13. 3-oxoacyl-[acyl-carrier-protein] synthase (n-C14:0), EC 2.3.1.41
   Dodecanoyl-ACP (n-C12:0ACP) + proton + Malonyl-[acyl-carrier protein] -> 3-Oxotetradecanoyl-[acyl-carrier protein] + acyl carrier protein + Carbon dioxide  (cytosol)
   Genes: BN3789_RS04065

14. 3-oxoacyl-[acyl-carrier-protein] reductase (n-C14:0), EC 1.1.1.100
   3-Oxotetradecanoyl-[acyl-carrier protein] + proton + Nicotinamide adenine dinucleotide phosphate - reduced <-> (R)-3-Hydroxytetradecanoyl-[acyl-carrier protein] + Nicotinamide adenine dinucleotide phosphate  (cytosol)
   Genes: BN3789_RS04070

15. 3-hydroxyacyl-[acyl-carrier-protein] dehydratase (n-C14:0), EC 4.2.1.59
   (R)-3-Hydroxytetradecanoyl-[acyl-carrier protein] -> Water + trans-Tetradec-2-enoyl-[acyl-carrier protein]  (cytosol)
   Genes: BN3789_RS04060

16. enoyl-[acyl-carrier-protein] reductase (NADH) (n-C14:0), EC 1.3.1.9
   proton + Nicotinamide adenine dinucleotide - reduced + trans-Tetradec-2-enoyl-[acyl-carrier protein] -> Myristoyl-ACP (n-C14:0ACP) + Nicotinamide adenine dinucleotide  (cytosol)
   Genes: BN3789_RS04080

17. 3-oxoacyl-[acyl-carrier-protein] synthase (n-C16:0), EC 2.3.1.41
   proton + Malonyl-[acyl-carrier protein] + Myristoyl-ACP (n-C14:0ACP) -> 3-Oxohexadecanoyl-[acyl-carrier protein] + acyl carrier protein + Carbon dioxide  (cytosol)
   Genes: BN3789_RS04065

18. 3-oxoacyl-[acyl-carrier-protein] reductase (n-C16:0), EC 1.1.1.100
   3-Oxohexadecanoyl-[acyl-carrier protein] + proton + Nicotinamide adenine dinucleotide phosphate - reduced <-> R-3-hydroxypalmitoyl-[acyl-carrier protein] + Nicotinamide adenine dinucleotide phosphate  (cytosol)
   Genes: BN3789_RS04070

19. acyl-[acyl-carrier-protein] synthetase  (n-C14:1), EC 6.2.1.20
   acyl carrier protein + ATP + tetradecenoate (n-C14:1) -> AMP + Diphosphate + cis-tetradec-7-enoyl-[acyl-carrier protein] (n-C14:1)  (cytosol)
   Genes: BN3789_RS04110 or BN3789_RS07655

20. acyl-[acyl-carrier-protein] synthetase  (n-C16:1)
   acyl carrier protein + ATP + Hexadecenoate (n-C16:1) -> AMP + cis-hexadec-9-enoyl-[acyl-carrier protein] (n-C16:1) + Diphosphate  (cytosol)
   Genes: BN3789_RS04110 or BN3789_RS07655

21. acyl-[acyl-carrier-protein] synthetase  (n-C12:0), EC 6.2.1.20
   acyl carrier protein + ATP + laurate -> AMP + Dodecanoyl-ACP (n-C12:0ACP) + Diphosphate  (cytosol)
   Genes: BN3789_RS04110 or BN3789_RS07655

22. acyl-[acyl-carrier-protein] synthetase  (n-C10:0), EC 6.2.1.20
   acyl carrier protein + ATP + Decanoate (n-C10:0) -> AMP + Decanoyl-ACP (n-C10:0ACP) + Diphosphate  (cytosol)
   Genes: BN3789_RS07655 or BN3789_RS04110

23. enoyl-[acyl-carrier-protein] reductase (NADH) (n-C16:0), EC 1.3.1.9
   proton + Nicotinamide adenine dinucleotide - reduced + trans-Hexadec-2-enoyl-[acyl-carrier protein] -> Nicotinamide adenine dinucleotide + Palmitoyl-ACP (n-C16:0ACP)  (cytosol)
   Genes: BN3789_RS04080

24. 3-oxoacyl-[acyl-carrier-protein] synthase (n-C18:0), EC 2.3.1.41
   proton + Malonyl-[acyl-carrier protein] + Palmitoyl-ACP (n-C16:0ACP) -> 3-Oxooctadecanoyl-[acyl-carrier protein] + acyl carrier protein + Carbon dioxide  (cytosol)
   Genes: BN3789_RS04065

25. 3-oxoacyl-[acyl-carrier-protein] reductase (n-C18:0), EC 1.1.1.100
   3-Oxooctadecanoyl-[acyl-carrier protein] + proton + Nicotinamide adenine dinucleotide phosphate - reduced <-> (R)-3-Hydroxyoctadecanoyl-[acyl-carrier protein] + Nicotinamide adenine dinucleotide phosphate  (cytosol)
   Genes: BN3789_RS04070

26. 3-hydroxyacyl-[acyl-carrier-protein] dehydratase (n-C18:0), EC 4.2.1.59
   (R)-3-Hydroxyoctadecanoyl-[acyl-carrier protein] -> Water + trans-octadec-2-enoyl-[acyl-carrier protein]  (cytosol)
   Genes: BN3789_RS04060

27. enoyl-[acyl-carrier-protein] reductase (NADH) (n-C18:0), EC 1.3.1.9
   proton + Nicotinamide adenine dinucleotide - reduced + trans-octadec-2-enoyl-[acyl-carrier protein] -> Nicotinamide adenine dinucleotide + Octadecanoyl-ACP (n-C18:0ACP)  (cytosol)
   Genes: BN3789_RS04080

28. Fatty-Acid- Coenzyme A Ligase (Tetradecanoate), EC 6.2.1.3
   ATP + Coenzyme A + tetradecanoate (n-C14:0) -> AMP + Diphosphate + Tetradecanoyl-CoA (n-C14:0CoA)  (cytosol)
   Genes: BN3789_RS01110

29. C160 Fatty Acid Activation, EC 6.2.1.3
   ATP + Coenzyme A + Hexadecanoate (n-C16:0) -> AMP + Palmitoyl-CoA (n-C16:0CoA) + Diphosphate  (cytosol)
   Genes: BN3789_RS01110

30. Fatty-Acid- Coenzyme A Ligase (Hexadecenoate)
   ATP + Coenzyme A + Hexadecenoate (n-C16:1) <-> AMP + Hexadecenoyl-CoA (n-C16:1CoA) + Diphosphate  (cytosol)
   Genes: BN3789_RS01110

31. C180 Fatty Acid Activation, EC 6.2.1.3
   ATP + Coenzyme A + octadecanoate (n-C18:0) -> AMP + Diphosphate + Stearoyl-CoA (n-C18:0CoA)  (cytosol)
   Genes: BN3789_RS01110

32. C181 Fatty Acid Activation, EC 6.2.1.3
   ATP + Coenzyme A + octadecenoate (n-C18:1) -> AMP + Octadecenoyl-CoA (n-C18:1CoA) + Diphosphate  (cytosol)
   Genes: BN3789_RS01110

33. fatty-acid--CoA ligase (ANTEISO15), EC 6.2.1.3
   ATP + Coenzyme A + Fatty acid (Anteiso-C15:0) <-> fa4coa,Anteiso-C15:0 CoA Anteisopentadecanoyl-CoA + AMP + Diphosphate  (cytosol)
   Genes: BN3789_RS01110

34. fatty-acid--CoA ligase (ANTEISO17), EC 6.2.1.3
   ATP + Coenzyme A + Fatty acid (Anteiso-C17:0) <-> fa12coa,Anteiso-C17:0 CoA Anteisoheptadecanoyl-CoA + AMP + Diphosphate  (cytosol)
   Genes: BN3789_RS01110

35. fatty-acid--CoA ligase (ISO14), EC 6.2.1.3
   ATP + Coenzyme A + Fatty acid (Iso-C14:0) <-> AMP + fa1coa,Iso-C14:0 CoA Isotetradecanoyl-CoA + Diphosphate  (cytosol)
   Genes: BN3789_RS01110

36. fatty-acid--CoA ligase (ISO15), EC 6.2.1.3
   ATP + Coenzyme A + Fatty acid (Iso-C15:0) <-> AMP + fa3coa,Iso-C15:0 CoA Isopentadecanoyl-CoA + Diphosphate  (cytosol)
   Genes: BN3789_RS01110

37. fatty-acid--CoA ligase (ISO16), EC 6.2.1.3
   ATP + Coenzyme A + Fatty acid (iso-C16:0) <-> AMP + fa6coa,Iso-C16:0 CoA Isohexadecanoyl-CoA + Diphosphate  (cytosol)
   Genes: BN3789_RS01110

38. fatty-acid--CoA ligase (ISO17), EC 6.2.1.3
   ATP + Coenzyme A + Fatty acid (Iso-C17:0) <-> AMP + fa11coa, Iso-C17:0 CoA Isoheptadecanoyl-CoA + Diphosphate  (cytosol)
   Genes: BN3789_RS01110

39. beta-ketoacyl-ACP synthase, EC 2.3.1.41
   Acetyl-ACP + proton + Malonyl-[acyl-carrier protein] -> acyl carrier protein + Acetoacetyl-ACP + Carbon dioxide  (cytosol)
   Genes: BN3789_RS04065

40. 3-oxoacyl-[acyl-carrier-protein] reductase (n-C4:0), EC 1.1.1.100
   Acetoacetyl-ACP + proton + Nicotinamide adenine dinucleotide phosphate - reduced <-> (3R)-3-Hydroxyacyl-[acyl-carrier protein] + Nicotinamide adenine dinucleotide phosphate  (cytosol)
   Genes: BN3789_RS04070

41. 3-hydroxyacyl-[acyl-carrier-protein] dehydratase (n-C4:0), EC 4.2.1.59
   (3R)-3-Hydroxyacyl-[acyl-carrier protein] -> But-2-enoyl-[acyl-carrier protein] + Water  (cytosol)
   Genes: BN3789_RS04060

42. enoyl-[acyl-carrier-protein] reductase (NADH) (n-C4:0), EC 1.3.1.9
   But-2-enoyl-[acyl-carrier protein] + proton + Nicotinamide adenine dinucleotide - reduced -> Butyryl-ACP (n-C4:0ACP) + Nicotinamide adenine dinucleotide  (cytosol)
   Genes: BN3789_RS04080

43. 3-oxoacyl-[acyl-carrier-protein] synthase (n-C6:0), EC 2.3.1.41
   Butyryl-ACP (n-C4:0ACP) + proton + Malonyl-[acyl-carrier protein] -> 3-Oxohexanoyl-[acyl-carrier protein] + acyl carrier protein + Carbon dioxide  (cytosol)
   Genes: BN3789_RS04065

44. 3-oxoacyl-[acyl-carrier-protein] reductase (n-C6:0), EC 1.1.1.100
   3-Oxohexanoyl-[acyl-carrier protein] + proton + Nicotinamide adenine dinucleotide phosphate - reduced <-> (R)-3-Hydroxyhexanoyl-[acyl-carrier protein] + Nicotinamide adenine dinucleotide phosphate  (cytosol)
   Genes: BN3789_RS04070

45. 3-hydroxyacyl-[acyl-carrier-protein] dehydratase (n-C6:0), EC 4.2.1.59
   (R)-3-Hydroxyhexanoyl-[acyl-carrier protein] -> Water + trans-Hex-2-enoyl-[acyl-carrier protein]  (cytosol)
   Genes: BN3789_RS04060

46. enoyl-[acyl-carrier-protein] reductase (NADH) (n-C6:0), EC 1.3.1.9
   proton + Nicotinamide adenine dinucleotide - reduced + trans-Hex-2-enoyl-[acyl-carrier protein] -> Hexanoyl-ACP (n-C6:0ACP) + Nicotinamide adenine dinucleotide  (cytosol)
   Genes: BN3789_RS04080

47. 3-oxoacyl-[acyl-carrier-protein] synthase (n-C8:0), EC 2.3.1.41
   proton + Hexanoyl-ACP (n-C6:0ACP) + Malonyl-[acyl-carrier protein] -> 3-Oxooctanoyl-[acyl-carrier protein] + acyl carrier protein + Carbon dioxide  (cytosol)
   Genes: BN3789_RS04065

48. 3-oxoacyl-[acyl-carrier-protein] reductase (n-C8:0), EC 1.1.1.100
   3-Oxooctanoyl-[acyl-carrier protein] + proton + Nicotinamide adenine dinucleotide phosphate - reduced <-> (R)-3-Hydroxyoctanoyl-[acyl-carrier protein] + Nicotinamide adenine dinucleotide phosphate  (cytosol)
   Genes: BN3789_RS04070

49. 3-hydroxyacyl-[acyl-carrier-protein] dehydratase (n-C8:0), EC 4.2.1.59
   (R)-3-Hydroxyoctanoyl-[acyl-carrier protein] -> Water + trans-Oct-2-enoyl-[acyl-carrier protein]  (cytosol)
   Genes: BN3789_RS04060

50. enoyl-[acyl-carrier-protein] reductase (NADH) (n-C8:0), EC 1.3.1.9
   proton + Nicotinamide adenine dinucleotide - reduced + trans-Oct-2-enoyl-[acyl-carrier protein] -> Nicotinamide adenine dinucleotide + Octanoyl-ACP (n-C8:0ACP)  (cytosol)
   Genes: BN3789_RS04080

51. 3-oxoacyl-[acyl-carrier-protein] synthase (n-C10:0), EC 2.3.1.41
   proton + Malonyl-[acyl-carrier protein] + Octanoyl-ACP (n-C8:0ACP) -> 3-Oxodecanoyl-[acyl-carrier protein] + acyl carrier protein + Carbon dioxide  (cytosol)
   Genes: BN3789_RS04065

52. 3-oxoacyl-[acyl-carrier-protein] reductase (n-C10:0), EC 1.1.1.100
   3-Oxodecanoyl-[acyl-carrier protein] + proton + Nicotinamide adenine dinucleotide phosphate - reduced <-> (R)-3-Hydroxydecanoyl-[acyl-carrier protein] + Nicotinamide adenine dinucleotide phosphate  (cytosol)
   Genes: BN3789_RS04070

Genes: BN3789_RS04060, BN3789_RS04070, BN3789_RS04065, BN3789_RS04110, BN3789_RS07655, BN3789_RS04080, BN3789_RS01110

Subsystem: Fatty acid synthesis